Alanine and Aspartate Metabolism in Saccharomyces cerevisiae S288C
Subsystem of Results_151012_glucose_0.25_iMM904_NADcorrected_1127_FTHFLm_YPD (tlawrence3/Tasmanian-Devil), a genome-scale metabolic model of Saccharomyces cerevisiae S288C. It holds 7 reactions and 9 genes.
The model file names no subsystems; reactions are grouped by the subsystem or pathway that their identifiers have in BiGG, VMH, KEGG or MetaCyc, so a group may be only a fragment of its pathway.

- 2_Oxoglutarate + L_Alanine <-> L_Glutamate + Pyruvate in the cytosol. L-alanine transaminase (EC 2.6.1.2), encoded by ALT2.
- 2_Oxoglutarate + L_Aspartate <-> L_Glutamate + Oxaloacetate in the cytosol. Aspartate transaminase (EC 2.6.1.1), encoded by AAT2.
- 4 Phospho L aspartate + H + Nicotinamide adenine dinucleotide phosphate reduced -> L Aspartate 4 semialdehyde + NADP+ + Phosphate in the cytosol. R_ASADi, encoded by HOM2.
- 2_Oxoglutarate + L_Aspartate <-> L_Glutamate + Oxaloacetate in the mitochondrion. Aspartate transaminase (EC 2.6.1.1), encoded by AAT1.
- L_Aspartate + ATP + L_Citrulline <-> AMP + N omega L Arginino succinate + H + Diphosphate in the cytosol. R_ARGSSr, encoded by ARG1.
- L_Asparagine + H2O -> L_Aspartate + Ammonium in the cytosol. L-asparaginase (EC 3.5.1.1, 3.5.1.38, 3.5.5.4), encoded by ASP1.
- L_Aspartate + ATP + L_Glutamine + H2O -> AMP + L_Asparagine + L_Glutamate + H + Diphosphate in the cytosol. Asparagine synthase (glutamine-hydrolysing) (EC 6.3.5.4), encoded by YML096W or ASN2 or ASN1.